One subsystem of Path2Models BMID000000140582, a genome-scale metabolic model of Acetobacterium woodii (strain ATCC 29683 / DSM 1030 / JCM 2381 / KCTC 1655): 3 reactions and 2 genes.
The model assigns no subsystems; reactions are grouped by the KEGG pathway of their KEGG reaction, so a group may be only a fragment of its pathway. Arrows are two-way because the pipeline did not curate directions.

- 3 H(+) + NADH(2-) + anthranilate + dioxygen <-> CO(2) + NH4(+) + catechol + NAD(+) in the intracellular. Anthranilate,NADH:oxygen oxidoreductase (1,2-hydroxylating, deaminating, decarboxylating) (EC 1.14.12.1), encoded by Awo_c21300.
- 3 H(+) + anthranilate + dioxygen + NADPH <-> CO(2) + NH4(+) + catechol + NADP(+) in the intracellular. Anthranilate,NADPH:oxygen oxidoreductase (1,2-hydroxylating, deaminating, decarboxylating) (EC 1.14.12.1), encoded by Awo_c21300.
- acetate + 3-hydroxy-5- oxohexanoyl-CoA <-> acetyl-CoA(4-) + 3-hydroxy-5-oxohexanoate in the intracellular. 3-hydroxy-5-oxohexanoyl-CoA:acetate CoA-transferase (EC 2.8.3.-, 2.8.3.8), encoded by Awo_c10970.

Genes: Awo_c21300, Awo_c10970

Subsystem: Aminobenzoate degradation